Metabolic pathways - Bacillus cereus ATCC 10987 (part 6 of 8)
KEGG pathway bca01100
Organism: Bacillus cereus ATCC 10987 (Prokaryotes > Bacteria > Bacilli > Bacillus)
Projected from a reference pathway through KEGG orthologs, so not all of it need apply to this organism.

Further reactions
- Glycine <=> L-2-Amino-3-oxobutanoic acid. Acetyl-CoA + Glycine <=> CoA + L-2-Amino-3-oxobutanoic acid (R00371, EC 2.3.1.29). Catalysed by glycine C-acetyltransferase: BCE_0688.
- Ammonia <=> Carbamoyl phosphate. ATP + Ammonia + HCO3- <=> ADP + Carbamoyl phosphate + H2O (R00150, EC 2.7.2.2). Catalysed by carbamate kinase: arcC (BCE_0475).
- L-Aspartate <=> D-Aspartate (R00491, EC 5.1.1.13). Catalysed by aspartate racemase: BCE_0308, BCE_2665.
- Acetate <=> Acetyl adenylate. ATP + Acetate <=> Diphosphate + Acetyl adenylate (R00316, EC 6.2.1.1). Catalysed by acetyl-CoA synthetase: BCE_2554, BCE_4781, acsA.
- Acetyl adenylate <=> Acetyl-CoA. Acetyl adenylate + CoA <=> AMP + Acetyl-CoA (R00236, EC 6.2.1.1). Catalysed by acetyl-CoA synthetase: BCE_2554, BCE_4781, acsA.
- Acetaldehyde <=> Acetate. Acetaldehyde + NAD+ + H2O <=> Acetate + NADH + H+ (R00710, EC 1.2.1.3). Catalysed by aldehyde dehydrogenase (NAD+): ywdH, aldA, dhaS.
- Acetaldehyde <=> Phosphonoacetaldehyde. Phosphonoacetaldehyde + H2O <=> Acetaldehyde + Orthophosphate (R00747, EC 3.11.1.1). Catalysed by phosphonoacetaldehyde hydrolase: phnX (BCE_1439).
- Pyruvate <=> (R)-Lactate. (R)-Lactate + 2 Ferricytochrome c <=> Pyruvate + 2 Ferrocytochrome c + 2 H+ (R00197, EC 1.1.2.4). Catalysed by D-lactate dehydrogenase (cytochrome): BCE_3530.
- Pyruvate <=> Acetyl phosphate. Pyruvate + Orthophosphate + Oxygen <=> Acetyl phosphate + Hydrogen peroxide + CO2 (R00207, EC 1.2.3.3). Catalysed by pyruvate oxidase: BCE_2426.
- Pyruvate <=> Acetyl-CoA. Acetyl-CoA + Formate <=> CoA + Pyruvate (R00212, EC 2.3.1.54). Catalysed by formate C-acetyltransferase: pfl (BCE_0563).
- Pyruvate <=> (S)-Lactate. (S)-Lactate + NAD+ <=> Pyruvate + NADH + H+ (R00703, EC 1.1.1.27). Catalysed by L-lactate dehydrogenase: ldh (BCE_2007), ldh (BCE_5032), ldh (BCE_5135).
- Pyruvate <=> L-Cysteine. L-Cysteine + H2O <=> Hydrogen sulfide + Pyruvate + Ammonia (R00782, EC 4.4.1.1, 4.4.1.13). Catalysed by cysteine-S-conjugate beta-lyase: metC; cysteine-S-conjugate beta-lyase: BCE_5045; cystathionine gamma-lyase / homocysteine desulfhydrase: metC.
- L-Cystine <=> Thiocysteine. L-Cystine + H2O <=> Pyruvate + Ammonia + Thiocysteine (R02408, EC 4.4.1.1, 4.4.1.13). Catalysed by cysteine-S-conjugate beta-lyase: metC; cysteine-S-conjugate beta-lyase: BCE_5045; cystathionine gamma-lyase / homocysteine desulfhydrase: metC.
- L-Cysteate <=> 3-Sulfopyruvate. L-Cysteate + 2-Oxoglutarate <=> 3-Sulfopyruvate + L-Glutamate (R02433, EC 2.6.1.1). Catalysed by aspartate aminotransferase: aspB.
- Pyruvate <=> D-Alanine. D-Alanine + 2-Oxoglutarate <=> Pyruvate + D-Glutamate (R01148, EC 2.6.1.21). Catalysed by D-alanine transaminase: dat.
- D-Alanine <=> D-Alanyl-D-alanine. ATP + 2 D-Alanine <=> ADP + Orthophosphate + D-Alanyl-D-alanine (R01150, EC 6.3.2.4). Catalysed by D-alanine-D-alanine ligase: BCE_0265, ddlB (BCE_2628).
- D-Alanine <=> O-D-Alanyl-poly(ribitol phosphate). ATP + D-Alanine + Poly(ribitol phosphate) <=> AMP + Diphosphate + O-D-Alanyl-poly(ribitol phosphate) (R02718, EC 6.1.1.13). Catalysed by D-alanine--poly(phosphoribitol) ligase subunit 1: dltA (BCE_1487); D-alanine--poly(phosphoribitol) ligase subunit 2: dltC (BCE_1485).
- Pyruvate <=> D-Alanine. D-Amino acid + Pyruvate <=> 2-Oxo acid + D-Alanine (R01344, EC 2.6.1.21). Catalysed by D-alanine transaminase: dat.
- Pyruvate <=> Mercaptopyruvate. Mercaptopyruvate + Thioredoxin <=> Hydrogen sulfide + Pyruvate + Thioredoxin disulfide (R03105, EC 2.8.1.2). Catalysed by thiosulfate/3-mercaptopyruvate sulfurtransferase: BCE_1705.
- L-Cysteine <=> D-Cysteine (R00903, EC 5.1.1.10). Catalysed by amino-acid racemase: BCE_2253, BCE_4895.
- D-Cysteine <=> Pyruvate. D-Cysteine + H2O <=> Hydrogen sulfide + Ammonia + Pyruvate (R01874, EC 4.4.1.15). Catalysed by D-cysteine desulfhydrase: BCE_3261.
- 3-Sulfinylpyruvate <=> 3-Sulfino-L-alanine. 3-Sulfino-L-alanine + 2-Oxoglutarate <=> 3-Sulfinylpyruvate + L-Glutamate (R02619, EC 2.6.1.1). Catalysed by aspartate aminotransferase: aspB.
- 3-Sulfino-L-alanine <=> L-Cysteine. L-Cysteine + Oxygen <=> 3-Sulfino-L-alanine (R00893, EC 1.13.11.20). Catalysed by cysteine dioxygenase: BCE_2602.
- L-Cysteine + [Enzyme]-cysteine <=> [Enzyme]-S-sulfanylcysteine. [Enzyme]-cysteine + L-Cysteine <=> [Enzyme]-S-sulfanylcysteine + L-Alanine (R07460, EC 2.8.1.7). Catalysed by cysteine desulfurase: BCE_4480, BCE_4516, BCE_4785.
- 3-Sulfino-L-alanine <=> Hypotaurine. 3-Sulfino-L-alanine <=> Hypotaurine + CO2 (R02466, EC 4.1.1.15). Catalysed by glutamate decarboxylase: BCE_2691.
- Taurine <=> L-Cysteate. L-Cysteate <=> Taurine + CO2 (R01682, EC 4.1.1.15). Catalysed by glutamate decarboxylase: BCE_2691.
- Taurine <=> Sulfoacetaldehyde. Taurine + Pyruvate <=> Sulfoacetaldehyde + L-Alanine (R05652, EC 2.6.1.77). Catalysed by taurine-pyruvate aminotransferase: BCE_1727.
- Mercaptopyruvate <=> L-Cysteine. L-Cysteine + 2-Oxoglutarate <=> Mercaptopyruvate + Glutamate (R00896, EC 2.6.1.1). Catalysed by aspartate aminotransferase: aspB.
- Phosphoenolpyruvate <=> Pyruvate. Nucleoside triphosphate + Pyruvate <=> NDP + Phosphoenolpyruvate (R02320, EC 2.7.1.40). Catalysed by pyruvate kinase: pykA.
- Oxaloacetate <=> L-Aspartate. L-Aspartate + H2O + Oxygen <=> Oxaloacetate + Ammonia + Hydrogen peroxide (R00357, EC 1.4.3.16). Catalysed by L-aspartate oxidase: nadB.
- 2-Oxoglutarate <=> Succinyl-CoA. 2-Oxoglutarate + CoA + NAD+ <=> Succinyl-CoA + CO2 + NADH + H+ (R08549, EC 1.2.1.105). Catalysed by 2-oxoglutarate dehydrogenase E1 component: odhA; dihydrolipoyl dehydrogenase: acoL, pdhD, bfmbC; 2-oxoglutarate dehydrogenase E2 component (dihydrolipoamide succinyltransferase): odhB.
- D-Glutamate <=> D-Glutamine. D-Glutamine + H2O <=> D-Glutamate + Ammonia (R01579, EC 3.5.1.2). Catalysed by glutaminase: glsA; phosphoribosylformylglycinamidine synthase subunit PurQ / glutaminase: purQ.
- L-Glutamine <=> D-Glutamine (R00579, EC 5.1.1.10). Catalysed by amino-acid racemase: BCE_2253, BCE_4895.
- 5'-Methylthioadenosine <=> 5'-S-Methyl-5'-thioinosine. 5'-Methylthioadenosine + H2O <=> 5'-S-Methyl-5'-thioinosine + Ammonia (R09660, EC 3.5.4.31). Catalysed by 5-methylthioadenosine/S-adenosylhomocysteine deaminase: BCE_1951.
- 2-Hydroxy-6-oxoocta-2,4,7-trienoate <=> 3-Vinylcatechol. 3-Vinylcatechol + Oxygen <=> 2-Hydroxy-6-oxoocta-2,4,7-trienoate (R05404, EC 1.13.11.2). Catalysed by catechol 2,3-dioxygenase: BCE_3544, BCE_4441.
- 2-Methylpropanoyl-CoA <=> 2-Methylprop-2-enoyl-CoA. 2-Methylpropanoyl-CoA + Acceptor <=> 2-Methylprop-2-enoyl-CoA + Reduced acceptor (R02661, EC 1.3.8.1). Catalysed by butyryl-CoA dehydrogenase: BCE_5472.
- (S)-3-Hydroxyisobutyrate <=> (S)-Methylmalonate semialdehyde. (S)-3-Hydroxyisobutyrate + NAD+ <=> (S)-Methylmalonate semialdehyde + NADH + H+ (R05066, EC 1.1.1.31). Catalysed by 3-hydroxyisobutyrate dehydrogenase: garR (BCE_2381), BCE_4109.
- (S)-Methylmalonate semialdehyde <=> Propanoyl-CoA. (S)-Methylmalonate semialdehyde + CoA + NAD+ <=> Propanoyl-CoA + CO2 + NADH + H+ (R00935, EC 1.2.1.27). Catalysed by malonate-semialdehyde dehydrogenase (acetylating) / methylmalonate-semialdehyde dehydrogenase: mmsA.
- (S)-Methylmalonate semialdehyde <=> Methylmalonate. (S)-Methylmalonate semialdehyde + NAD+ + H2O <=> Methylmalonate + NADH + H+ (R03869, EC 1.2.1.3). Catalysed by aldehyde dehydrogenase (NAD+): ywdH, aldA, dhaS.
- (S)-Methylmalonate semialdehyde <=> L-3-Aminoisobutanoate. L-3-Aminoisobutanoate + 2-Oxoglutarate <=> (S)-Methylmalonate semialdehyde + L-Glutamate (R04188, EC 2.6.1.22). Catalysed by 4-aminobutyrate aminotransferase / (S)-3-amino-2-methylpropionate transaminase / 5-aminovalerate transaminase: gabT.
- 2-Methylpropanoyl-CoA <=> [Dihydrolipoyllysine-residue (2-methylpropanoyl)transferase] S-(2-methylpropanoyl)dihydrolipoyllysine. 2-Methylpropanoyl-CoA + Enzyme N6-(dihydrolipoyl)lysine <=> CoA + [Dihydrolipoyllysine-residue (2-methylpropanoyl)transferase] S-(2-methylpropanoyl)dihydrolipoyllysine (R02662, EC 2.3.1.168). Catalysed by 2-oxoisovalerate dehydrogenase E2 component (dihydrolipoyl transacylase): bfmbB.
- Phenylpyruvate <=> 2-Hydroxyphenylacetate. Phenylpyruvate + Oxygen <=> 2-Hydroxyphenylacetate + CO2 (R01372, EC 1.13.11.27). Catalysed by 4-hydroxyphenylpyruvate dioxygenase: hppD.
- D-Phenylalanine <=> Phenylpyruvate. D-Phenylalanine + 2-Oxoglutarate <=> Phenylpyruvate + D-Glutamate (R01582, EC 2.6.1.21). Catalysed by D-alanine transaminase: dat.
- 2-Phenylacetamide <=> Phenylacetic acid. 2-Phenylacetamide + H2O <=> Phenylacetic acid + Ammonia (R02540, EC 3.5.1.4). Catalysed by amidase: BCE_2005, BCE_2143, BCE_2616.
- L-Phenylalanine <=> L-Tyrosine. Tetrahydrobiopterin + L-Phenylalanine + Oxygen <=> Dihydrobiopterin + L-Tyrosine + H2O (R01795, EC 1.14.16.1). Catalysed by phenylalanine-4-hydroxylase: BCE_4439.
- L-Tyrosine + 3,4-Dihydroxy-L-phenylalanine <=> Dopaquinone. 3,4-Dihydroxy-L-phenylalanine + L-Tyrosine + Oxygen <=> Dopaquinone + 3,4-Dihydroxy-L-phenylalanine + H2O (R02078, EC 1.14.18.1). Catalysed by tyrosinase: BCE_A0211.
- 4-Hydroxyphenylacetate <=> 3,4-Dihydroxyphenylacetate. 4-Hydroxyphenylacetate + Oxygen + NADH + H+ <=> 3,4-Dihydroxyphenylacetate + NAD+ + H2O (R02698, EC 1.14.14.9). Catalysed by 4-hydroxyphenylacetate 3-monooxygenase: BCE_2601; anthranilate 3-monooxygenase (FAD) / 4-hydroxyphenylacetate 3-monooxygenase: BCE_2148.
- Isoquercitrin <=> Rutin. Rutin + H2O <=> Isoquercitrin + beta-L-Rhamnose (R13063, EC 3.2.1.40). Catalysed by alpha-L-rhamnosidase: BCE_2265.
- Itaconate <=> Itaconyl-CoA. ATP + Itaconate + CoA <=> ADP + Orthophosphate + Itaconyl-CoA (R02404, EC 6.2.1.5). Catalysed by succinyl-CoA synthetase alpha subunit: sucD; succinyl-CoA synthetase beta subunit: sucC.
- Glycerone phosphate <=> Methylglyoxal. Glycerone phosphate <=> Methylglyoxal + Orthophosphate (R01016, EC 4.2.3.3). Catalysed by methylglyoxal synthase: mgsA (BCE_1662).
- GTP <=> Guanosine 3'-diphosphate 5'-triphosphate. ATP + GTP <=> AMP + Guanosine 3'-diphosphate 5'-triphosphate (R00429, EC 2.7.6.5). Catalysed by GTP diphosphokinase / guanosine-3',5'-bis(diphosphate) 3'-diphosphatase: relA (BCE_4491); GTP pyrophosphokinase: BCE_1320, BCE_4425.
- Guanosine 3'-diphosphate 5'-triphosphate <=> Guanosine 3',5'-bis(diphosphate). Guanosine 3'-diphosphate 5'-triphosphate + H2O <=> Guanosine 3',5'-bis(diphosphate) + Orthophosphate (R03409, EC 3.6.1.11, 3.6.1.40). Catalysed by exopolyphosphatase / guanosine-5'-triphosphate,3'-diphosphate pyrophosphatase: BCE_4044.
- Guanosine 3',5'-bis(diphosphate) <=> GDP. Guanosine 3',5'-bis(diphosphate) + H2O <=> GDP + Diphosphate (R00336, EC 3.1.7.2). Catalysed by GTP diphosphokinase / guanosine-3',5'-bis(diphosphate) 3'-diphosphatase: relA.
- GDP <=> GTP. GTP + Pyruvate <=> GDP + Phosphoenolpyruvate (R00430, EC 2.7.1.40). Catalysed by pyruvate kinase: pykA.
- Guanosine <=> Guanine. Guanosine + H2O <=> Guanine + D-Ribose (R01677, EC 3.2.2.1). Catalysed by purine nucleosidase: BCE_2927, BCE_3566, iunH (BCE_5237), BCE_A0076.
- Guanine <=> GMP. GMP + Diphosphate <=> Guanine + 5-Phospho-alpha-D-ribose 1-diphosphate (R01229, EC 2.4.2.22, 2.4.2.8). Catalysed by hypoxanthine phosphoribosyltransferase: hpt (BCE_0062), hpt (BCE_4975); xanthine phosphoribosyltransferase: xpt (BCE_1697).
- Xanthosine <=> Xanthine. Xanthosine + H2O <=> Xanthine + D-Ribose (R02143, EC 3.2.2.1). Catalysed by purine nucleosidase: BCE_2927, BCE_3566, iunH, BCE_A0076.
- Xanthine <=> Xanthosine 5'-phosphate. Xanthosine 5'-phosphate + Diphosphate <=> Xanthine + 5-Phospho-alpha-D-ribose 1-diphosphate (R02142, EC 2.4.2.22, 2.4.2.8). Catalysed by hypoxanthine phosphoribosyltransferase: hpt; xanthine phosphoribosyltransferase: xpt.
- Xanthosine 5'-phosphate <=> Xanthosine. Xanthosine 5'-phosphate + H2O <=> Xanthosine + Orthophosphate (R02719, EC 3.1.3.5). Catalysed by 5'-nucleotidase: BCE_4169, BCE_5113; 5'-nucleotidase / UDP-sugar diphosphatase: BCE_3157.
- Xanthosine <=> Xanthine. Xanthosine + Orthophosphate <=> Xanthine + alpha-D-Ribose 1-phosphate (R02297, EC 2.4.2.1). Catalysed by purine-nucleoside phosphorylase: BCE_4155; purine-nucleoside phosphorylase: deoD.
- dGTP <=> dGMP. dGTP + H2O <=> dGMP + Diphosphate (R01855, EC 3.6.1.-). Catalysed by XTP/dITP diphosphohydrolase: BCE_4585.
- Deoxyguanosine <=> dGMP. ATP + Deoxyguanosine <=> ADP + dGMP (R01967, EC 2.7.1.113). Catalysed by deoxyguanosine kinase: BCE_0016.
- Deoxyguanosine <=> dGMP. dGMP + H2O <=> Deoxyguanosine + Orthophosphate (R01968, EC 3.1.3.5). Catalysed by 5'-nucleotidase: BCE_4169, BCE_5113; 5'-nucleotidase / UDP-sugar diphosphatase: BCE_3157.
- Deoxyguanosine <=> Guanine. Deoxyguanosine + Orthophosphate <=> Guanine + 2-Deoxy-D-ribose 1-phosphate (R01969, EC 2.4.2.1). Catalysed by purine-nucleoside phosphorylase: BCE_4155; purine-nucleoside phosphorylase: deoD.
- GTP <=> dGTP. GTP + Formate <=> dGTP + CO2 + H2O (R11633, EC 1.1.98.6). Catalysed by ribonucleoside-triphosphate reductase (formate): BCE_3622.
- Dihydrofolate <=> Folate. Dihydrofolate + NAD+ <=> Folate + NADH + H+ (R02235, EC 1.5.1.3). Catalysed by dihydrofolate reductase: dfrA.
- Folate <=> Tetrahydrofolate. Tetrahydrofolate + 2 NAD+ <=> Folate + 2 NADH + 2 H+ (R00937, EC 1.5.1.3). Catalysed by dihydrofolate reductase: dfrA.
- Folinic acid <=> 5,10-Methenyltetrahydrofolate. ATP + Folinic acid + H+ <=> ADP + Orthophosphate + 5,10-Methenyltetrahydrofolate (R02301, EC 6.3.3.2). Catalysed by 5-formyltetrahydrofolate cyclo-ligase: BCE_4345.
- Tetrahydrofolate <=> 10-Formyltetrahydrofolate. L-Methionyl-tRNA + 10-Formyltetrahydrofolate <=> Tetrahydrofolate + N-Formylmethionyl-tRNA (R03940, EC 2.1.2.9). Catalysed by methionyl-tRNA formyltransferase: BCE_3908.
- Tetrahydrofolate <=> 5,10-Methenyltetrahydrofolate. 5'-Phosphoribosylglycinamide + 5,10-Methenyltetrahydrofolate + H2O <=> 5'-Phosphoribosyl-N-formylglycinamide + Tetrahydrofolate (R04326, EC 2.1.2.2). Catalysed by phosphoribosylglycinamide formyltransferase 1: purN.
- Folate <=> Tetrahydrofolate. Tetrahydrofolate + 2 NADP+ <=> Folate + 2 NADPH + 2 H+ (R00940, EC 1.5.1.3). Catalysed by dihydrofolate reductase: dfrA.
- Dihydrofolate <=> Folate. Dihydrofolate + NADP+ <=> Folate + NADPH + H+ (R02236, EC 1.5.1.3). Catalysed by dihydrofolate reductase: dfrA.
- L-Methionine <=> Methanethiol. O-Acetyl-L-homoserine + Methanethiol <=> L-Methionine + Acetate (R00651, EC 2.5.1.49). Catalysed by O-acetylhomoserine (thiol)-lyase: BCE_5535.
- Thiosulfate <=> Sulfite. Thiosulfate + Cyanide ion <=> Sulfite + Thiocyanate (R01931, EC 2.8.1.1). Catalysed by thiosulfate/3-mercaptopyruvate sulfurtransferase: BCE_1705.
- Adenosine <=> Adenine. Adenosine + H2O <=> Adenine + D-Ribose (R01245, EC 3.2.2.1). Catalysed by purine nucleosidase: BCE_2927, BCE_3566, iunH, BCE_A0076.
- Adenosine <=> Adenine. Adenosine + Orthophosphate <=> Adenine + alpha-D-Ribose 1-phosphate (R01561, EC 2.4.2.1). Catalysed by purine-nucleoside phosphorylase: BCE_4155; purine-nucleoside phosphorylase: deoD; purine-nucleoside/S-methyl-5'-thioadenosine phosphorylase / adenosine deaminase: BCE_3946.
- AMP <=> Adenine. AMP + Diphosphate <=> Adenine + 5-Phospho-alpha-D-ribose 1-diphosphate (R00190, EC 2.4.2.7). Catalysed by adenine phosphoribosyltransferase: apt (BCE_4492).
- dATP <=> dADP. dATP + Pyruvate <=> dADP + Phosphoenolpyruvate (R01138, EC 2.7.1.40). Catalysed by pyruvate kinase: pykA.
- dADP <=> dAMP. ATP + dAMP <=> ADP + dADP (R01547, EC 2.7.4.3). Catalysed by adenylate kinase: adk.
- dAMP <=> Deoxyadenosine. dAMP + H2O <=> Deoxyadenosine + Orthophosphate (R02088, EC 3.1.3.5). Catalysed by 5'-nucleotidase: BCE_4169, BCE_5113; 5'-nucleotidase / UDP-sugar diphosphatase: BCE_3157.
- Deoxyadenosine <=> Adenine. Deoxyadenosine + Orthophosphate <=> Adenine + 2-Deoxy-D-ribose 1-phosphate (R02557, EC 2.4.2.1). Catalysed by purine-nucleoside phosphorylase: BCE_4155; purine-nucleoside phosphorylase: deoD.
- dAMP <=> Deoxyadenosine. ATP + Deoxyadenosine <=> ADP + dAMP (R02089, EC 2.7.1.76). Catalysed by deoxyadenosine/deoxycytidine kinase: BCE_0015.
- ATP <=> dATP. ATP + Formate <=> dATP + CO2 + H2O (R11634, EC 1.1.98.6). Catalysed by ribonucleoside-triphosphate reductase (formate): BCE_3622.
- Dimethyl sulfone <=> Methanesulfonic acid. Dimethyl sulfone + 2 Reduced FMN + 2 Oxygen <=> Methanesulfonic acid + Formaldehyde + 2 FMN + 2 H2O (R10203, EC 1.14.14.35). Catalysed by dimethylsulfone monooxygenase: BCE_1067.
- Methanesulfonic acid <=> Sulfite. Methanesulfonic acid + Reduced FMN + Oxygen <=> FMN + Sulfite + H2O + Formaldehyde (R10206, EC 1.14.14.34, 1.14.14.5). Catalysed by alkanesulfonate monooxygenase: ssuD (BCE_2958).
- L-Methionine <=> Methanethiol. L-Methionine + H2O <=> Methanethiol + Ammonia + 2-Oxobutanoate (R00654, EC 4.4.1.11). Catalysed by methionine-gamma-lyase: megL (BCE_4791).
- L-Methionine <=> L-Methionine S-oxide. L-Methionine + Thioredoxin disulfide + H2O <=> L-Methionine S-oxide + Thioredoxin (R02025, EC 1.8.4.14). Catalysed by L-methionine (R)-S-oxide reductase: BCE_4790.
- Cob(I)yrinate a,c diamide <=> Adenosyl cobyrinate a,c diamide. Cob(I)yrinate a,c diamide + ATP <=> Adenosyl cobyrinate a,c diamide + Triphosphate (R05220, EC 2.5.1.17). Catalysed by cob(I)alamin adenosyltransferase: BCE_1603.
- 1-(5'-Phosphoribosyl)-5-amino-4-imidazolecarboxamide <=> 5-Amino-4-imidazolecarboxyamide. 1-(5'-Phosphoribosyl)-5-amino-4-imidazolecarboxamide + Diphosphate <=> 5-Amino-4-imidazolecarboxyamide + 5-Phospho-alpha-D-ribose 1-diphosphate (R04378, EC 2.4.2.7). Catalysed by adenine phosphoribosyltransferase: apt.
- Inosine <=> Hypoxanthine. Inosine + H2O <=> Hypoxanthine + D-Ribose (R01770, EC 3.2.2.1). Catalysed by purine nucleosidase: BCE_2927, BCE_3566, iunH, BCE_A0076.
- Hypoxanthine <=> Deoxyinosine. Deoxyinosine + Orthophosphate <=> Hypoxanthine + 2-Deoxy-D-ribose 1-phosphate (R02748, EC 2.4.2.1). Catalysed by purine-nucleoside phosphorylase: BCE_4155; purine-nucleoside phosphorylase: deoD.
- IMP <=> Hypoxanthine. IMP + Diphosphate <=> Hypoxanthine + 5-Phospho-alpha-D-ribose 1-diphosphate (R01132, EC 2.4.2.8). Catalysed by hypoxanthine phosphoribosyltransferase: hpt.
- IMP <=> GMP. IMP + Ammonia + NADP+ <=> GMP + NADPH + H+ (R01134, EC 1.7.1.7). Catalysed by GMP reductase: guaC (BCE_5594).
- Dimethylallyl diphosphate <=> tRNA containing 6-isopentenyladenosine. Dimethylallyl diphosphate + tRNA adenine <=> Diphosphate + tRNA containing 6-isopentenyladenosine (R01122, EC 2.5.1.75). Catalysed by tRNA dimethylallyltransferase: miaA (BCE_3741).
- 3-Methyl-2-oxobutanoic acid <=> L-Valine. L-Valine + H2O + NAD+ <=> 3-Methyl-2-oxobutanoic acid + Ammonia + NADH + H+ (R01434, EC 1.4.1.9). Catalysed by leucine dehydrogenase: BCE_4237.
- 3-Methyl-2-oxobutanoic acid <=> [Dihydrolipoyllysine-residue (2-methylpropanoyl)transferase] S-(2-methylpropanoyl)dihydrolipoyllysine. 3-Methyl-2-oxobutanoic acid + Enzyme N6-(lipoyl)lysine <=> [Dihydrolipoyllysine-residue (2-methylpropanoyl)transferase] S-(2-methylpropanoyl)dihydrolipoyllysine + CO2 (R01701, EC 1.2.4.4). Catalysed by 2-oxoisovalerate dehydrogenase E1 component subunit alpha: bfmbAa; 2-oxoisovalerate dehydrogenase E1 component subunit beta: bfmbAb.
- 2-Oxobutanoate <=> Propanoyl-CoA. 2-Oxobutanoate + CoA <=> Propanoyl-CoA + Formate (R06987, EC 2.3.1.54). Catalysed by formate C-acetyltransferase: pfl.
- 2-Oxobutanoate <=> 2-(alpha-Hydroxypropyl)thiamine diphosphate. 2-Oxobutanoate + Thiamin diphosphate <=> 2-(alpha-Hydroxypropyl)thiamine diphosphate + CO2 (R10996, EC 1.2.4.4). Catalysed by 2-oxoisovalerate dehydrogenase E1 component subunit alpha: bfmbAa; 2-oxoisovalerate dehydrogenase E1 component subunit beta: bfmbAb.
- 2-(alpha-Hydroxypropyl)thiamine diphosphate <=> Enzyme N6-(S-propyldihydrolipoyl)lysine. 2-(alpha-Hydroxypropyl)thiamine diphosphate + Enzyme N6-(lipoyl)lysine <=> Enzyme N6-(S-propyldihydrolipoyl)lysine + Thiamin diphosphate (R10997, EC 1.2.4.4). Catalysed by 2-oxoisovalerate dehydrogenase E1 component subunit alpha: bfmbAa; 2-oxoisovalerate dehydrogenase E1 component subunit beta: bfmbAb.
- (S)-3-Methyl-2-oxopentanoic acid <=> L-Isoleucine. L-Isoleucine + NAD+ + H2O <=> (S)-3-Methyl-2-oxopentanoic acid + Ammonia + NADH + H+ (R02196, EC 1.4.1.9). Catalysed by leucine dehydrogenase: BCE_4237.
- (S)-3-Methyl-2-oxopentanoic acid <=> [Dihydrolipoyllysine-residue (2-methylpropanoyl)transferase] S-(2-methylbutanoyl)dihydrolipoyllysine. (S)-3-Methyl-2-oxopentanoic acid + Enzyme N6-(lipoyl)lysine <=> [Dihydrolipoyllysine-residue (2-methylpropanoyl)transferase] S-(2-methylbutanoyl)dihydrolipoyllysine + CO2 (R04225, EC 1.2.4.4). Catalysed by 2-oxoisovalerate dehydrogenase E1 component subunit alpha: bfmbAa; 2-oxoisovalerate dehydrogenase E1 component subunit beta: bfmbAb.
- (S)-2-Methylbutanoyl-CoA <=> [Dihydrolipoyllysine-residue (2-methylpropanoyl)transferase] S-(2-methylbutanoyl)dihydrolipoyllysine. (S)-2-Methylbutanoyl-CoA + Enzyme N6-(dihydrolipoyl)lysine <=> CoA + [Dihydrolipoyllysine-residue (2-methylpropanoyl)transferase] S-(2-methylbutanoyl)dihydrolipoyllysine (R03174, EC 2.3.1.168). Catalysed by 2-oxoisovalerate dehydrogenase E2 component (dihydrolipoyl transacylase): bfmbB.
- alpha-D-Glucose <=> D-Fructose (R00878, EC 5.3.1.5). Catalysed by xylose isomerase: xylA (BCE_2210).
- D-Fructose 1-phosphate <=> Glycerone phosphate. D-Fructose 1-phosphate <=> Glycerone phosphate + D-Glyceraldehyde (R02568, EC 4.1.2.13). Catalysed by fructose-bisphosphate aldolase, class II: fba.
- D-Fructose 1-phosphate <=> D-Fructose 1,6-bisphosphate. ATP + D-Fructose 1-phosphate <=> ADP + D-Fructose 1,6-bisphosphate (R13203, EC 2.7.1.56). Catalysed by 1-phosphofructokinase: fruB (BCE_3745).
- D-Fructose <=> D-Fructose 1-phosphate. Protein N(pi)-phospho-L-histidine + D-Fructose <=> Protein histidine + D-Fructose 1-phosphate (R03232, EC 2.7.1.202). Catalysed by fructose PTS system EIIBC or EIIC component: BCE_3744.
- alpha-D-Glucose <=> beta-D-Glucose (R01602, EC 5.1.3.3). Catalysed by aldose 1-epimerase: galM.
- beta-D-Glucose <=> beta-D-Glucose 6-phosphate. ATP + beta-D-Glucose <=> ADP + beta-D-Glucose 6-phosphate (R01600, EC 2.7.1.2). Catalysed by glucokinase: BCE_1908, glcK.
- alpha-D-Glucose <=> Dextrin. Dextrin + H2O <=> D-Glucose + Dextrin (R01791, EC 3.2.1.10). Catalysed by oligo-1,6-glucosidase: malL (BCE_4066).
- alpha-D-Glucose 6-phosphate <=> alpha-D-Glucose. Protein N(pi)-phospho-L-histidine + D-Glucose <=> Protein histidine + alpha-D-Glucose 6-phosphate (R02738, EC 2.7.1.199). Catalysed by sugar PTS system EIIA component: BCE_5445; glucose PTS system EIICBA or EIICB component: ptsG (BCE_4117).
- CTP <=> CMP. CTP + H2O <=> CMP + Diphosphate (R00515, EC 3.6.1.-). Catalysed by nucleoside triphosphate pyrophosphatase: maF (BCE_4546).
- CMP <=> Cytidine. CMP + H2O <=> Cytidine + Orthophosphate (R00511, EC 3.1.3.5). Catalysed by 5'-nucleotidase: BCE_4169, BCE_5113; 5'-nucleotidase / UDP-sugar diphosphatase: BCE_3157.
- Cytidine <=> Uridine. Cytidine + H2O <=> Uridine + Ammonia (R01878, EC 3.5.4.5). Catalysed by cytidine deaminase: cdd (BCE_1978), BCE_2885, BCE_3478, cdd (BCE_4381).
- Cytidine <=> Cytosine. Cytidine + Orthophosphate <=> Cytosine + alpha-D-Ribose 1-phosphate (R02296, EC 2.4.2.2). Catalysed by pyrimidine-nucleoside phosphorylase: pyn.
- CMP <=> Cytidine. ATP + Cytidine <=> ADP + CMP (R00513, EC 2.7.1.48). Catalysed by uridine kinase: BCE_3045, udk (BCE_4462).
- CMP <=> Cytidine. UTP + Cytidine <=> UDP + CMP (R00516). Catalysed by uridine kinase: BCE_3045, udk.
- CMP <=> Cytidine. GTP + Cytidine <=> GDP + CMP (R00517, EC 2.7.1.48). Catalysed by uridine kinase: BCE_3045, udk.
- CMP <=> Cytidine. dATP + Cytidine <=> dADP + CMP (R01548). Catalysed by uridine kinase: BCE_3045, udk.
- CMP <=> Cytidine. dGTP + Cytidine <=> dGDP + CMP (R02091). Catalysed by uridine kinase: BCE_3045, udk.
- CMP <=> Cytidine. dCTP + Cytidine <=> dCDP + CMP (R02371). Catalysed by uridine kinase: BCE_3045, udk.
- CMP <=> Cytidine. dUTP + Cytidine <=> dUDP + CMP (R02372). Catalysed by uridine kinase: BCE_3045, udk.
- CDP <=> CMP. ATP + CMP <=> ADP + CDP (R00512, EC 2.7.4.25). Catalysed by CMP/dCMP kinase: cmk (BCE_1623).
- dUDP <=> dUMP. ATP + dUMP <=> ADP + dUDP (R02098, EC 2.7.4.9). Catalysed by dTMP kinase: tmk.
- dUMP <=> dCMP. dCMP + H2O <=> dUMP + Ammonia (R01663, EC 3.5.4.12). Catalysed by dCMP deaminase: comEB (BCE_4407).
- dUTP <=> UTP. UTP + Formate <=> dUTP + CO2 + H2O (R11635, EC 1.1.98.6). Catalysed by ribonucleoside-triphosphate reductase (formate): BCE_3622.
- CTP <=> dCTP. CTP + Formate <=> dCTP + CO2 + H2O (R11636, EC 1.1.98.6). Catalysed by ribonucleoside-triphosphate reductase (formate): BCE_3622.
- L-Lysine <=> (3S)-3,6-Diaminohexanoate (R00461, EC 5.4.3.2). Catalysed by lysine 2,3-aminomutase: kamA (BCE_2334).
- D-Lysine <=> 6-Amino-2-oxohexanoate. D-Lysine + 2-Oxo acid <=> 6-Amino-2-oxohexanoate + D-Amino acid (R02851, EC 2.6.1.21). Catalysed by D-alanine transaminase: dat.
- L-Serine <=> D-Serine (R00589, EC 5.1.1.10). Catalysed by amino-acid racemase: BCE_2253, BCE_4895.
- D-Serine <=> Pyruvate. D-Serine <=> Pyruvate + Ammonia (R00221, EC 4.3.1.18). Catalysed by D-serine dehydratase: dsdA (BCE_1855).
- L-Serine <=> Dehydroalanine. L-Serine <=> Dehydroalanine + H2O (R00590, EC 4.3.1.17). Catalysed by L-serine dehydratase: sdhA, sdhB.
- L-Serine <=> 5,10-Methylenetetrahydromethanopterin. L-Serine + 5,6,7,8-Tetrahydromethanopterin <=> 5,10-Methylenetetrahydromethanopterin + Glycine + H2O (R09099, EC 2.1.2.1). Catalysed by glycine hydroxymethyltransferase: glyA.
- Chitin <=> N-Acetyl-D-glucosamine. Chitin + H2O <=> N-Acetyl-D-glucosamine + Chitin (R01206, EC 3.2.1.14). Catalysed by chitinase: BCE_0497, chi36 (BCE_3753).
- Chitin <=> Chitobiose. Chitin + H2O <=> Chitobiose + Chitin (R02334, EC 3.2.1.14). Catalysed by chitinase: BCE_0497, chi36.
- Uroporphyrinogen I <=> Coproporphyrinogen I. Uroporphyrinogen I <=> Coproporphyrinogen I + 4 CO2 (R04972, EC 4.1.1.37). Catalysed by uroporphyrinogen decarboxylase: hemE.
- Heme <=> Heme O. Heme + H2O + trans,trans-Farnesyl diphosphate <=> Heme O + Diphosphate (R07411, EC 2.5.1.141). Catalysed by heme o synthase: BCE_3992.
- Heme O <=> Heme A. Heme O + H2O + 2 Acceptor <=> Heme A + 2 Reduced acceptor (R07412, EC 1.17.99.9). Catalysed by heme a synthase: ctaA (BCE_3993).
- L-Proline <=> Hydroxyproline. L-Proline + 2-Oxoglutarate + Oxygen <=> Hydroxyproline + Succinate + CO2 (R01252, EC 1.14.11.2). Catalysed by prolyl 4-hydroxylase: BCE_4314.
- Hydroxyproline <=> L-1-Pyrroline-3-hydroxy-5-carboxylate. Hydroxyproline + NAD+ <=> L-1-Pyrroline-3-hydroxy-5-carboxylate + NADH + H+ (R03291, EC 1.5.1.2). Catalysed by pyrroline-5-carboxylate reductase: BCE_0217, proC.
- Hydroxyproline <=> L-1-Pyrroline-3-hydroxy-5-carboxylate. Hydroxyproline + NADP+ <=> L-1-Pyrroline-3-hydroxy-5-carboxylate + NADPH + H+ (R03293, EC 1.5.1.2). Catalysed by pyrroline-5-carboxylate reductase: BCE_0217, proC.
- L-Proline <=> D-Proline (R01255, EC 5.1.1.4). Catalysed by proline racemase: BCE_0994, BCE_2863.
- alpha-D-Ribose 1-phosphate <=> D-Ribose 5-phosphate (R01057, EC 5.4.2.2, 5.4.2.7). Catalysed by phosphoglucomutase: BCE_5058; phosphopentomutase: deoB (BCE_4156).
- UMP <=> UTP. UTP + H2O <=> UMP + Diphosphate (R00662, EC 3.6.1.-). Catalysed by nucleoside triphosphate pyrophosphatase: maF.
- UMP <=> Uridine. UMP + H2O <=> Uridine + Orthophosphate (R00963, EC 3.1.3.5). Catalysed by 5'-nucleotidase: BCE_4169, BCE_5113; 5'-nucleotidase / UDP-sugar diphosphatase: BCE_3157.
- UMP <=> Uracil. UMP + Diphosphate <=> Uracil + 5-Phospho-alpha-D-ribose 1-diphosphate (R00966, EC 2.4.2.9). Catalysed by uracil phosphoribosyltransferase: upp (BCE_5440); pyrimidine operon attenuation protein / uracil phosphoribosyltransferase: pyrR (BCE_3936).
- UMP <=> Uridine. UTP + Uridine <=> UDP + UMP (R00967). Catalysed by uridine kinase: BCE_3045, udk.
- UMP <=> Uridine. GTP + Uridine <=> GDP + UMP (R00968, EC 2.7.1.48). Catalysed by uridine kinase: BCE_3045, udk.
- UMP <=> Uridine. ITP + Uridine <=> IDP + UMP (R00970). Catalysed by uridine kinase: BCE_3045, udk.
- UMP <=> Uridine. dGTP + Uridine <=> dGDP + UMP (R01880). Catalysed by uridine kinase: BCE_3045, udk.
- UMP <=> Uridine. dTTP + Uridine <=> dTDP + UMP (R02097). Catalysed by uridine kinase: BCE_3045, udk.
- UMP <=> Uridine. dCTP + Uridine <=> dCDP + UMP (R02327). Catalysed by uridine kinase: BCE_3045, udk.
- UMP <=> Uridine. dUTP + Uridine <=> dUDP + UMP (R02332). Catalysed by uridine kinase: BCE_3045, udk.
- Thiamin diphosphate <=> Thiamin monophosphate. Thiamin diphosphate + H2O <=> Thiamin monophosphate + Orthophosphate (R00615, EC 3.6.1.-). Catalysed by ribosome biogenesis GTPase / thiamine phosphate phosphatase: BCE_2087, BCE_3903.
- Thiamin diphosphate <=> Thiamin triphosphate. Thiamin diphosphate + ADP <=> Thiamin triphosphate + AMP (R11319, EC 2.7.4.3). Catalysed by adenylate kinase: adk.
- 1-Phosphatidyl-D-myo-inositol <=> Inositol 1-phosphate. 1-Phosphatidyl-D-myo-inositol + H2O <=> Inositol 1-phosphate + 1,2-Diacyl-sn-glycerol (R03332, EC 3.1.4.3, 4.6.1.13). Catalysed by phospholipase C: plC (BCE_0744); 1-phosphatidylinositol phosphodiesterase: BCE_3793.
